One subsystem of Path2Models BMID000000141534, a genome-scale metabolic model of Desulfobulbus propionicus (strain ATCC 33891 / DSM 2032 / 1pr3): 12 reactions and 19 genes.
The model assigns no subsystems; reactions are grouped by the KEGG pathway of their KEGG reaction, so a group may be only a fragment of its pathway. Arrows are two-way because the pipeline did not curate directions.

- CoA + acetoacetyl-CoA(4-) ⇌ 2 acetyl-CoA(4-) in the intracellular. Acetyl-CoA:acetyl-CoA C-acetyltransferase (EC 2.3.1.16, 2.3.1.9), encoded by Despr_0733 or Despr_1243 or Despr_1721. KEGG R00238.
- (2S,3R)-3-hydroxybutane-1,2,3-tricarboxylate ⇌ (Z)-but-2-ene-1,2,3-tricarboxylate + H2O in the intracellular. (2S,3R)-3-Hydroxybutane-1,2,3-tricarboxylate hydro-lyase (EC 4.2.1.99), encoded by Despr_0287. KEGG R04425.
- H(+) + ATP + propionate ⇌ diphosphate(3-) + propanoyl-AMP(1-) in the intracellular. ATP:propanoate adenylyltransferase (EC 2.8.3.1, 6.2.1.1, 6.2.1.17), encoded by Despr_1502 or Despr_2672. KEGG R01354.
- H(+) + AMP + propionyl-CoA(4-) ⇌ CoA + propanoyl-AMP(1-) in the intracellular. Propionyladenylate:CoA propionyltransferase (EC 6.2.1.1, 6.2.1.17), encoded by Despr_1502 or Despr_2672. KEGG R00926.
- ATP + propionate ⇌ propanoyl phosphate + ADP in the intracellular. ATP:propanoate phosphotransferase (EC 2.7.2.1, 2.7.2.15), encoded by Despr_0380. KEGG R01353.
- CoA + propanoyl phosphate ⇌ propionyl-CoA(4-) + phosphate in the intracellular. propanoyl-CoA:phosphate propanoyltransferase (EC 2.3.1.8, 2.3.1.n10), encoded by Despr_0381 or Despr_0434. KEGG R00921.
- H(+) + (S)-methylmalonyl-CoA(5-) + ADP + phosphate ⇌ ATP + bicarbonate + propionyl-CoA(4-) in the intracellular. Propanoyl-CoA:carbon-dioxide ligase (ADP-forming) (EC 6.4.1.3), encoded by Despr_2362 or Despr_2882 or Despr_2883. KEGG R01859.
- H(+) + NADH(2-) + propanal ⇌ propan-1-ol + NAD(+) in the intracellular. Propane-1,3-diol:NAD+ 1-oxidoreductase (EC 1.1.1.1, 1.1.1.202), no gene assigned. KEGG R02377.
- ADP + phosphate + succinyl-CoA(5-) ⇌ CoA + succinate(2-) + ATP in the intracellular. Succinate:CoA ligase (ADP-forming) (EC 6.2.1.4, 6.2.1.5), encoded by Despr_2363 or Despr_2364. KEGG R00405.
- H(+) + CoA + succinate(2-) + GTP ⇌ GDP(2-) + phosphate + succinyl-CoA(5-) in the intracellular. Succinate:CoA ligase (GDP-forming) (EC 6.2.1.4), encoded by Despr_2363 or Despr_2364. KEGG R00432.
- succinyl-CoA(5-) ⇌ (R)-methylmalonyl-CoA(5-) in the intracellular. (R)-Methylmalonyl-CoA CoA-carbonylmutase (EC 5.4.99.2), encoded by Despr_1143 or Despr_1914 or Despr_3085 or Despr_3086. KEGG R00833.
- (R)-methylmalonyl-CoA(5-) ⇌ (S)-methylmalonyl-CoA(5-) in the intracellular. Methylmalonyl-CoA epimerase (EC 5.1.99.1), encoded by Despr_1913. KEGG R02765.

Subsystem: Propanoate metabolism